SRR9205940.asm1 (Gibbons-Lab/2021_microbiome_course_data): PHAs Metabolism
Organism: an organism or community that the file does not name
95 reactions and 3 genes.
The model file names no subsystems; reactions are grouped by the subsystem or pathway that their identifiers have in BiGG, VMH, KEGG or MetaCyc, so a group may be only a fragment of its pathway.

reaction | equation | compartment | EC | gene rule | PMID
3HAACOAT80: 3 Hydroxyacyl ACPCoA Transacylase | (R)-3-Hydroxyoctanoyl-[acyl-carrier protein] + CoA <-> Acyl carrier protein + (R)-Hydroxyoctanoyl-CoA | cytosol | - | - | -
RECOAH3: 3 hydroxyacyl Coa dehydratase   3R  3 hydroxyoctanoyl CoA | (R)-Hydroxyoctanoyl-CoA <-> H2O + Trans-Oct-2-enoyl-CoA | cytosol | - | k141_74_2 | -
RHACOAE80: R hydroxy acyl CoA thioesterase  C80 | (R)-Hydroxyoctanoyl-CoA + H2O -> 3 hydroxyoctanoic acid + CoA + H+ | cytosol | - | - | -
ACSPHAC80: R 3 Hydroxyacid Acyl CoA Synthetase  C80 | 3 hydroxyoctanoic acid + ATP + CoA -> (R)-Hydroxyoctanoyl-CoA + AMP + Diphosphate | cytosol | - | k141_46_101 | -
RHACOAR80: 3R  3 Hydroxyacyl CoANADP oxidoreductase | 3-Oxooctanoyl-CoA + H+ + NADPH <-> (R)-Hydroxyoctanoyl-CoA + NADP+ | cytosol | 1.1.1.36 | k141_19_85 | -
ACSPHAC40: R 3 Hydroxyacid Acyl CoA Synthetase  C40 | ATP + (R)-3-Hydroxybutanoate + CoA -> (R)-3-Hydroxybutyryl-CoA + AMP + Diphosphate | cytosol | - | k141_46_101 | -
RHACOAR100: 3R  3 Hydroxyacyl CoANADP oxidoreductase | 3-Oxodecanoyl-CoA + H+ + NADPH <-> (R)-Hydroxydecanoyl-CoA + NADP+ | cytosol | 1.1.1.36 | k141_19_85 | -
RECOAH4: 3 hydroxyacyl Coa dehydratase   3R  3 hydroxydecanoyl CoA | (R)-Hydroxydecanoyl-CoA <-> Trans-Dec-2-enoyl-CoA + H2O | cytosol | - | k141_74_2 | -
RHACOAE100: R hydroxy acyl CoA thioesterase  C100 | (R)-Hydroxydecanoyl-CoA + H2O -> 3 hydroxydecanoic acid + CoA + H+ | cytosol | - | - | -
ACSPHAC100: R 3 Hydroxyacid Acyl CoA Synthetase  C100 | 3 hydroxydecanoic acid + ATP + CoA -> (R)-Hydroxydecanoyl-CoA + AMP + Diphosphate | cytosol | - | k141_46_101 | -
RHACOAR101: 3R  3 Hydroxyacyl CoANADP oxidoreductase | 3 oxo 4Z decenoyl CoA + H+ + NADPH <-> 3 Hydroxy 4Z decenoyl CoA + NADP+ | cytosol | - | k141_19_85 | -
RECOAH26: 3 hydroxyacyl Coa dehydratase   R  3 hydroxy  4Z  decenyl CoA | 3 Hydroxy 4Z decenoyl CoA <-> 2 trans 4 cis decadienoyl CoA + H2O | cytosol | - | k141_74_2 | -
RHACOAEP101: R hydroxy phenyl acyl CoA thioesterase  C101 | 3 Hydroxy 4Z decenoyl CoA + H2O -> 3 Hydroxy 4Z decenic acid + CoA + H+ | cytosol | - | - | -
ACSPHAC101: R 3 Hydroxyacid Acyl CoA Synthetase  C101 | 3 Hydroxy 4Z decenic acid + ATP + CoA -> 3 Hydroxy 4Z decenoyl CoA + AMP + Diphosphate | cytosol | - | k141_46_101 | -
RHACOAR120: R  Hydroxyacyl CoANADP oxidoreductase | 3-Oxododecanoyl-CoA + H+ + NADPH <-> (R)-3-Hydroxydodecanoyl-CoA + NADP+ | cytosol | - | k141_19_85 | -
RECOAH5: 3 hydroxyacyl Coa dehydratase   3R  3 hydroxydodecanoyl CoA | (R)-3-Hydroxydodecanoyl-CoA <-> Trans-Dodec-2-enoyl-CoA + H2O | cytosol | - | k141_74_2 | -
RHACOAE120: R hydroxy acyl CoA thioesterase  C120 | (R)-3-Hydroxydodecanoyl-CoA + H2O -> 3 Hydroxydodecanoic acid + CoA + H+ | cytosol | - | - | -
ACSPHAC120: R 3 Hydroxyacid Acyl CoA Synthetase  C120 | 3 Hydroxydodecanoic acid + ATP + CoA -> (R)-3-Hydroxydodecanoyl-CoA + AMP + Diphosphate | cytosol | - | k141_46_101 | -
RHACOAR121d5: R  Hydroxyacyl CoANADP oxidoreductase | 3 oxo 5Z dodedecenyl CoA + H+ + NADPH <-> (R)-Hydroxydodecanoyl-5-en-CoA + NADP+ | cytosol | - | k141_19_85 | -
RECOAH22: 3 hydroxyacyl Coa dehydratase   3R  3 hydroxy  5Z  dodedecenyl CoA | (R)-Hydroxydodecanoyl-5-en-CoA <-> Trans cis dodedeca 2 5 dienoyl CoA + H2O | cytosol | - | k141_74_2 | -
RHACOAE121: R hydroxy acyl CoA thioesterase  C121 | (R)-Hydroxydodecanoyl-5-en-CoA + H2O -> 3 Hydroxydodecanoic 5 en acid + CoA + H+ | cytosol | - | - | -
ACSPHAC121: R 3 Hydroxyacid Acyl CoA Synthetase  C121 | 3 Hydroxydodecanoic 5 en acid + ATP + CoA -> (R)-Hydroxydodecanoyl-5-en-CoA + AMP + Diphosphate | cytosol | - | k141_46_101 | -
RHACOAR121d6: R  Hydroxyacyl CoANADP oxidoreductase | 3 oxo 6Z dodedecenyl CoA + H+ + NADPH <-> 3 hydroxy 6Z dodedecenyl CoA + NADP+ | cytosol | - | k141_19_85 | -
RECOAH25: 3 hydroxyacyl Coa dehydratase   R  3 hydroxy  6Z  dodedecenyl CoA | 3 hydroxy 6Z dodedecenyl CoA <-> Trans cis dodedec 2 6 dienoyl CoA + H2O | cytosol | - | k141_74_2 | -
RHACOAE121d6: R hydroxy acyl CoA thioesterase  C121d6 | 3 hydroxy 6Z dodedecenyl CoA + H2O -> 3 Hydroxydodecanoic 6 en acid + CoA + H+ | cytosol | - | - | -
ACSPHAC121d6: R 3 Hydroxyacid Acyl CoA Synthetase  C121d6 | 3 Hydroxydodecanoic 6 en acid + ATP + CoA -> 3 hydroxy 6Z dodedecenyl CoA + AMP + Diphosphate | cytosol | - | k141_46_101 | -
RHACOAR140: 3R  3 Hydroxyacyl CoANADP oxidoreductase | 3-Oxotetradecanoyl-CoA + H+ + NADPH <-> (R)-3-hydroxytetradecanoyl-coa + NADP+ | cytosol | 1.1.1.36 | k141_19_85 | -
RECOAH6: 3 hydroxyacyl Coa dehydratase   3R  3 hydroxytetradecanoyl CoA | (R)-3-hydroxytetradecanoyl-coa <-> H2O + Trans-Tetradec-2-enoyl-CoA | cytosol | - | k141_74_2 | -
RHACOAE140: R hydroxy acyl CoA thioesterase  C140 | (R)-3-hydroxytetradecanoyl-coa + H2O -> 3 Hydroxytetradecanoic acid + CoA + H+ | cytosol | - | - | -
ACSPHAC140: R 3 Hydroxyacid Acyl CoA Synthetase  C140 | 3 Hydroxytetradecanoic acid + ATP + CoA -> (R)-3-hydroxytetradecanoyl-coa + AMP + Diphosphate | cytosol | - | k141_46_101 | -
RHACOAR141d5: R  Hydroxyacyl CoANADP oxidoreductase | 3 oxo 5Z tetradecenyl CoA + H+ + NADPH <-> 3 hydroxy 5Z tetradecenyl CoA + NADP+ | cytosol | - | k141_19_85 | -
RECOAH23: 3 hydroxyacyl Coa dehydratase   3R  3 hydroxy  5Z  tetradecenyl CoA | 3 hydroxy 5Z tetradecenyl CoA <-> H2O + Trans cis tetradeca 2 5 dienoyl CoA | cytosol | - | k141_74_2 | -
RHACOAE141d5: R hydroxy acyl CoA thioesterase  C141 | 3 hydroxy 5Z tetradecenyl CoA + H2O -> 3 hydroxy 5Z tetradecenic acid + CoA + H+ | cytosol | - | - | -
ACSPHAC141d5: R 3 Hydroxyacid Acyl CoA Synthetase  C141 | 3 hydroxy 5Z tetradecenic acid + ATP + CoA -> 3 hydroxy 5Z tetradecenyl CoA + AMP + Diphosphate | cytosol | - | k141_46_101 | -
RHACOAR141d7: R  Hydroxyacyl CoANADP oxidoreductase | 3 oxo 7Z tetradecenyl CoA + H+ + NADPH <-> (R)-3-hydroxy-cis-myristol-7-eoyl-CoA + NADP+ | cytosol | - | k141_19_85 | -
RECOAH21: 3 hydroxyacyl Coa dehydratase   3R  3 hydroxy  7Z  tetradecenyl CoA | (R)-3-hydroxy-cis-myristol-7-eoyl-CoA <-> H2O + Trans cis tetradeca 2 7 dienoyl CoA | cytosol | - | k141_74_2 | -
RHACOAE141: R hydroxy acyl CoA thioesterase  C141 | (R)-3-hydroxy-cis-myristol-7-eoyl-CoA + H2O -> 3 hydroxy cis myristol 7 en + CoA + H+ | cytosol | - | - | -
ACSPHAC141: R 3 Hydroxyacid Acyl CoA Synthetase  C141 | 3 hydroxy cis myristol 7 en + ATP + CoA -> (R)-3-hydroxy-cis-myristol-7-eoyl-CoA + AMP + Diphosphate | cytosol | - | k141_46_101 | -
RHACOAR142: R  Hydroxyacyl CoANADP oxidoreductase | 3 oxo 5Z 8Z tetradec dienyl CoA + H+ + NADPH <-> 3 hydroxy 5Z 8Z tetradecedienyl CoA + NADP+ | cytosol | - | k141_19_85 | -
RECOAH24: 3 hydroxyacyl Coa dehydratase   3R  3 hydroxy 5Z 8Z  tetradecedienyl CoA | 3 hydroxy 5Z 8Z tetradecedienyl CoA <-> H2O + Trans cis cis tetradec 2 5 8 trienoyl CoA | cytosol | - | k141_74_2 | -
RHACOAE142: R hydroxy acyl CoA thioesterase  C142 | 3 hydroxy 5Z 8Z tetradecedienyl CoA + H2O -> 3 hydroxy 5Z 8Z tetradecedienic acid + CoA + H+ | cytosol | - | - | -
ACSPHAC142: R 3 Hydroxyacid Acyl CoA Synthetase  C142 | 3 hydroxy 5Z 8Z tetradecedienic acid + ATP + CoA -> 3 hydroxy 5Z 8Z tetradecedienyl CoA + AMP + Diphosphate | cytosol | - | k141_46_101 | -
RHACOAR60: 3R  3 Hydroxyacyl CoANADP oxidoreductase | 3-Oxohexanoyl-CoA + H+ + NADPH <-> (R)-Hydroxyhexanoyl-CoA + NADP+ | cytosol | 1.1.1.36 | k141_19_85 | -
RECOAH2: 3 hydroxyacyl Coa dehydratase   3R  3 hydroxyhexanoyl CoA | (R)-Hydroxyhexanoyl-CoA <-> H2O + Trans-Hex-2-enoyl-CoA | cytosol | - | k141_74_2 | -
RHACOAE60: R hydroxy acyl CoA thioesterase  C60 | (R)-Hydroxyhexanoyl-CoA + H2O -> 3 hydroxyhexanoic acid + CoA + H+ | cytosol | - | - | -
ACSPHAC60: R 3 Hydroxyacid Acyl CoA Synthetase  C60 | 3 hydroxyhexanoic acid + ATP + CoA -> (R)-Hydroxyhexanoyl-CoA + AMP + Diphosphate | cytosol | - | k141_46_101 | -
RHACOAR70: 3R  3 Hydroxyacyl CoANADP oxidoreductase | 3 oxoheptanoyl CoA + H+ + NADPH <-> 3 Hydroxyheptanoyl CoA + NADP+ | cytosol | - | k141_19_85 | -
RECOAH9: 3 hydroxyacyl Coa dehydratase   3R  3 hydroxyheptanoyl CoA | 3 Hydroxyheptanoyl CoA <-> H2O + Hep 2 enoyl CoA | cytosol | - | k141_74_2 | -
RHACOAE70: R hydroxy acyl CoA thioesterase  C70 | 3 Hydroxyheptanoyl CoA + H2O -> 3 hydroxyheptanoic acid + CoA + H+ | cytosol | - | - | -
ACSPHAC70: R 3 Hydroxyacid Acyl CoA Synthetase  C70 | 3 hydroxyheptanoic acid + ATP + CoA -> 3 Hydroxyheptanoyl CoA + AMP + Diphosphate | cytosol | - | k141_46_101 | -
RHACOAR90: 3R  3 Hydroxyacyl CoANADP oxidoreductase | 3 Oxononanoyl CoA + H+ + NADPH <-> 3 Hydroxynonanoyl CoA + NADP+ | cytosol | - | k141_19_85 | -
RECOAH10: 3 hydroxyacyl Coa dehydratase   3R  3 hydroxynonanoyl CoA | 3 Hydroxynonanoyl CoA <-> H2O + Nona 2 enoyl CoA | cytosol | - | k141_74_2 | -
RHACOAE90: R hydroxy acyl CoA thioesterase  C90 | 3 Hydroxynonanoyl CoA + H2O -> 3 hydroxynonanoic acid + CoA + H+ | cytosol | - | - | -
ACSPHAC90: R 3 Hydroxyacid Acyl CoA Synthetase  C90 | 3 hydroxynonanoic acid + ATP + CoA -> 3 Hydroxynonanoyl CoA + AMP + Diphosphate | cytosol | - | k141_46_101 | -
RHACOARP100: R  Hydroxyacyl CoANADP oxidoreductase | 3 Oxophenyldecanoyl CoA + H+ + NADPH <-> 3 Hydroxyphenyldecanoyl CoA + NADP+ | cytosol | - | k141_19_85 | -
RECOAH11: 3 hydroxyacyl Coa dehydratase   3R  3 hydroxyphenyldecanoyl CoA | 3 Hydroxyphenyldecanoyl CoA <-> H2O + Phenyl deca 2 enoyl CoA | cytosol | - | k141_74_2 | -
RHACOAEP100: R hydroxy phenyl acyl CoA thioesterase  Phenyl C100 | 3 Hydroxyphenyldecanoyl CoA + H2O -> 3 Hydroxy 10 phenyldecanoic acid + CoA + H+ | cytosol | - | - | -
ACSPHACP100: R 3 Hydroxyacid Acyl CoA Synthetase  Phenyl C100 | 3 Hydroxy 10 phenyldecanoic acid + ATP + CoA -> 3 Hydroxyphenyldecanoyl CoA + AMP + Diphosphate | cytosol | - | k141_46_101 | -
RHACOARP40: R  Hydroxyacyl CoANADP oxidoreductase | 3 Oxophenylbutanoyl CoA + H+ + NADPH <-> 3 Hydroxyphenylbutanoyl CoA + NADP+ | cytosol | - | k141_19_85 | -
RECOAH17: 3 hydroxyacyl Coa dehydratase   3R  3 hydroxyphenylbutanoyl CoA | 3 Hydroxyphenylbutanoyl CoA <-> H2O + 4 Phenyl but 2 enoyl CoA | cytosol | - | k141_74_2 | -
RHACOAEP40: R hydroxy phenyl acyl CoA thioesterase  Phenyl C40 | 3 Hydroxyphenylbutanoyl CoA + H2O -> 3 Hydroxyphenylbutanoic acid + CoA + H+ | cytosol | - | - | -
ACSPHACP40: R 3 Hydroxyacid Acyl CoA Synthetase  Phenyl C40 | 3 Hydroxyphenylbutanoic acid + ATP + CoA -> 3 Hydroxyphenylbutanoyl CoA + AMP + Diphosphate | cytosol | - | k141_46_101 | -
RHACOARP50: R  Hydroxyacyl CoANADP oxidoreductase | 3 Oxophenylpentanoyl CoA + H+ + NADPH <-> 3 Hydroxyphenylpentanoyl CoA + NADP+ | cytosol | - | k141_19_85 | -
RECOAH16: 3 hydroxyacyl Coa dehydratase   3R  3 hydroxyphenylpentanoyl CoA | 3 Hydroxyphenylpentanoyl CoA <-> H2O + Phenyl pent 2 enoyl CoA | cytosol | - | k141_74_2 | -
RHACOAEP50: R hydroxy phenyl acyl CoA thioesterase  Phenyl C50 | 3 Hydroxyphenylpentanoyl CoA + H2O -> 3 Hydroxy 5 phenylpentanoic acic + CoA + H+ | cytosol | - | - | -
ACSPHACP50: R 3 Hydroxyacid Acyl CoA Synthetase  Phenyl C50 | 3 Hydroxy 5 phenylpentanoic acic + ATP + CoA -> 3 Hydroxyphenylpentanoyl CoA + AMP + Diphosphate | cytosol | - | k141_46_101 | -
RHACOARP60: R  Hydroxyacyl CoANADP oxidoreductase | 3 Oxophenylhexanoyl CoA + H+ + NADPH <-> 3 Hydroxyphenylhexanoyl CoA + NADP+ | cytosol | - | k141_19_85 | -
RECOAH15: 3 hydroxyacyl Coa dehydratase   3R  3 hydroxyphenylhexanoyl CoA | 3 Hydroxyphenylhexanoyl CoA <-> H2O + Phenyl hexa 2 enoyl CoA | cytosol | - | k141_74_2 | -
RHACOAEP60: R hydroxy phenyl acyl CoA thioesterase  Phenyl C60 | 3 Hydroxyphenylhexanoyl CoA + H2O -> 3 Hydroxy 6 phenylhexanoic acid + CoA + H+ | cytosol | - | - | -
ACSPHACP60: R 3 Hydroxyacid Acyl CoA Synthetase  Phenyl C60 | 3 Hydroxy 6 phenylhexanoic acid + ATP + CoA -> 3 Hydroxyphenylhexanoyl CoA + AMP + Diphosphate | cytosol | - | k141_46_101 | -
RHACOARP70: R  Hydroxyacyl CoANADP oxidoreductase | 3 Oxophenylheptanoyl CoA + H+ + NADPH <-> 3 Hydroxyphenylheptanoyl CoA + NADP+ | cytosol | - | k141_19_85 | -
RECOAH14: 3 hydroxyacyl Coa dehydratase   3R  3 hydroxyphenylheptanoyl CoA | 3 Hydroxyphenylheptanoyl CoA <-> H2O + Phenyl hepta 2 enoyl CoA | cytosol | - | k141_74_2 | -
RHACOAEP70: R hydroxy phenyl acyl CoA thioesterase  Phenyl C70 | 3 Hydroxyphenylheptanoyl CoA + H2O -> 3 Hydroxy 7 phenylheptanoic acid + CoA + H+ | cytosol | - | - | -
ACSPHACP70: R 3 Hydroxyacid Acyl CoA Synthetase  Phenyl C70 | 3 Hydroxy 7 phenylheptanoic acid + ATP + CoA -> 3 Hydroxyphenylheptanoyl CoA + AMP + Diphosphate | cytosol | - | k141_46_101 | -
RHACOARP80: R  Hydroxyacyl CoANADP oxidoreductase | 3 Oxophenyloctanoyl CoA + H+ + NADPH <-> 3 Hydroxyphenyloctanoyl CoA + NADP+ | cytosol | - | k141_19_85 | -
RECOAH13: 3 hydroxyacyl Coa dehydratase   3R  3 hydroxyphenyloctanoyl CoA | 3 Hydroxyphenyloctanoyl CoA <-> H2O + Phenyl octa 2 enoyl CoA | cytosol | - | k141_74_2 | -
RHACOAEP80: R hydroxy phenyl acyl CoA thioesterase  Phenyl C80 | 3 Hydroxyphenyloctanoyl CoA + H2O -> 3 Hydroxy 8 phenyloctanoic acid + CoA + H+ | cytosol | - | - | -
ACSPHACP80: R 3 Hydroxyacid Acyl CoA Synthetase  Phenyl C80 | 3 Hydroxy 8 phenyloctanoic acid + ATP + CoA -> 3 Hydroxyphenyloctanoyl CoA + AMP + Diphosphate | cytosol | - | k141_46_101 | -
RHACOARP90: R  Hydroxyacyl CoANADP oxidoreductase | 3 Oxophenylnonanoyl CoA + H+ + NADPH <-> 3 Hydroxyphenylnonanoyl CoA + NADP+ | cytosol | - | k141_19_85 | -
RECOAH12: 3 hydroxyacyl Coa dehydratase   3R  3 hydroxyphenylnonanoyl CoA | 3 Hydroxyphenylnonanoyl CoA <-> H2O + Phenyl nona 2 enoyl CoA | cytosol | - | k141_74_2 | -
RHACOAEP90: R hydroxy phenyl acyl CoA thioesterase  Phenyl C90 | 3 Hydroxyphenylnonanoyl CoA + H2O -> 3 Hydroxy 9 phenylnonanoic acid + CoA + H+ | cytosol | - | - | -
ACSPHACP90: R 3 Hydroxyacid Acyl CoA Synthetase  Phenyl C90 | 3 Hydroxy 9 phenylnonanoic acid + ATP + CoA -> 3 Hydroxyphenylnonanoyl CoA + AMP + Diphosphate | cytosol | - | k141_46_101 | -
RHACOART60: R  Hydroxyacyl CoANADP oxidoreductase | 3 Oxo 6 acetylthiohexanoyl CoA + H+ + NADPH <-> 3 Hydroxy 6 acetylthiohexanoyl CoA + NADP+ | cytosol | - | k141_19_85 | -
RECOAH19: 3 hydroxyacyl Coa dehydratase   3R  3 hydroxy 6 acetylthiohexanoyl CoA | 3 Hydroxy 6 acetylthiohexanoyl CoA <-> 6 acetylthiohex 2 enoyl CoA + H2O | cytosol | - | k141_74_2 | -
RHACOAET60: R hydroxy acetylthio acyl CoA thioesterase  Acetylthio C60 | 3 Hydroxy 6 acetylthiohexanoyl CoA + H2O -> 3 Hydroxy 6acetylthiohexanoic acid + CoA + H+ | cytosol | - | - | -
ACSPHACT60: R 3 Hydroxyacid Acyl CoA Synthetase  Acetylthio C60 | 3 Hydroxy 6acetylthiohexanoic acid + ATP + CoA -> 3 Hydroxy 6 acetylthiohexanoyl CoA + AMP + Diphosphate | cytosol | - | k141_46_101 | -
ACSPHAC160: R 3 Hydroxyacid Acyl CoA Synthetase  C160 | 3 Hydroxyhexadecanoic acid + ATP + CoA -> 3 Hydroxyhexadecanoyl CoA + AMP + Diphosphate | cytosol | - | k141_46_101 | -
RECOAH7: 3 hydroxyacyl Coa dehydratase   3R  3 hydroxyhexadecanoyl CoA | 3 Hydroxyhexadecanoyl CoA <-> H2O + Trans-Hexadec-2-enoyl-CoA | cytosol | - | k141_74_2 | -
RHACOAE160: R hydroxy acyl CoA thioesterase  C160 | 3 Hydroxyhexadecanoyl CoA + H2O -> 3 Hydroxyhexadecanoic acid + CoA + H+ | cytosol | - | - | -
ACSPHAC50: R 3 Hydroxyacid Acyl CoA Synthetase  C50 | 3 Hydroxypentanoic acid + ATP + CoA -> 3 Hydroxpypentoyl CoA + AMP + Diphosphate | cytosol | - | k141_46_101 | -
RECOAH8: 3 hydroxyacyl Coa dehydratase   3R  3 hydroxypentanoyl CoA | 3 Hydroxpypentoyl CoA <-> H2O + Pent-2-enoyl-CoA | cytosol | - | k141_74_2 | -
RHACOAE50: R hydroxy acyl CoA thioesterase  C50 | 3 Hydroxpypentoyl CoA + H2O -> 3 Hydroxypentanoic acid + CoA + H+ | cytosol | - | - | -
ACSPHACT40: R 3 Hydroxyacid Acyl CoA Synthetase  Acetylthio C40 | 3 Hydroxy 4 acetylthiobutanoic acid + ATP + CoA -> 3 Hydroxy 4 acetylthiobutanyl CoA + AMP + Diphosphate | cytosol | - | k141_46_101 | -
RECOAH20: 3 hydroxyacyl Coa dehydratase   3R  3 hydroxy 4 acetylthiobutanoyl CoA | 3 Hydroxy 4 acetylthiobutanyl CoA <-> 4 acetylthiobut 2 enoyl CoA + H2O | cytosol | - | k141_74_2 | -
RHACOAET40: R hydroxy acetylthio acyl CoA thioesterase  Acetylthio C40 | 3 Hydroxy 4 acetylthiobutanyl CoA + H2O -> 3 Hydroxy 4 acetylthiobutanoic acid + CoA + H+ | cytosol | - | - | -